A KEGG organism pathway
Organism: Defluviicoccus sp. SSA4 (Prokaryotes > Bacteria > Alphaproteobacteria > Defluviicoccus)
The steps and any description are KEGG's general ones. This genome's genes are matched to them by orthology.

Reaction sequence 1 (genes listed for only part of it):
1. Sulfate => Adenylyl sulfate. ATP + Sulfate <=> Diphosphate + Adenylyl sulfate (R00529, EC 2.7.7.4). Catalysed by bifunctional enzyme CysN/CysC: cysC (HWD60_19045); sulfate adenylyltransferase subunit 2: HWD60_19040.
2. Adenylyl sulfate => 3'-Phosphoadenylyl sulfate. ATP + Adenylyl sulfate <=> ADP + 3'-Phosphoadenylyl sulfate (R00509, EC 2.7.1.25). Catalysed by bifunctional enzyme CysN/CysC: cysC.
3. 3'-Phosphoadenylyl sulfate => Sulfite. Thioredoxin + 3'-Phosphoadenylyl sulfate <=> Thioredoxin disulfide + Sulfite + Adenosine 3',5'-bisphosphate (R02021, EC 1.8.4.8). Catalysed by phosphoadenosine phosphosulfate reductase: HWD60_17145.
4. Sulfite => Hydrogen sulfide. Reaction R00858 or R00859. No gene is listed for this step.

Further reactions:
Hydrogen sulfide => L-Cysteine. O-Acetyl-L-serine + Hydrogen sulfide <=> L-Cysteine + Acetate (R00897, EC 2.5.1.47). Catalysed by cysteine synthase: HWD60_05995, cysK (HWD60_13855), HWD60_15085.

The pathway described above: Sulfur cycle - Defluviicoccus sp. SSA4
KEGG pathway dex01320
Class: Pathway map

Modules complete in this genome:
Cysteine biosynthesis, serine => cysteine (M00021)
